One subsystem of Rhodosporidium toruloides-GEM_v1.3.0 (ranaabarghout/kinGEMs), a genome-scale metabolic model of Rhodotorula toruloides NP11: 71 reactions and 52 genes.
The model file names no subsystems; reactions are grouped by the subsystem or pathway that their identifiers have in BiGG, VMH, KEGG or MetaCyc, so a group may be only a fragment of its pathway.

1. 3-methyl-2-oxobutanoate decarboxylase, EC 4.1.1.-, 4.1.1.1, 4.1.1.43, 4.1.1.74
   3-methyl-2-oxobutanoate + H+ -> CO2 + isobutyraldehyde  (cytoplasm)
   Genes: RHTO_00098
   Note: Included by getModelFromHomology

2. aldehyde dehydrogenase (isobutyl alcohol, NAD), EC 1.1.1.-, 1.1.1.1, 1.1.1.284
   H+ + isobutyraldehyde + NADH -> isobutanol + NAD  (cytoplasm)
   Genes: RHTO_03062 or RHTO_03098 or RHTO_03559
   Note: Included by getModelFromHomology

3. aldehyde dehydrogenase (isobutyl alcohol, NADP), EC 1.1.1.2
   H+ + isobutyraldehyde + NADPH -> isobutanol + NADP(+)  (cytoplasm)
   Genes: RHTO_01922 or RHTO_01930 or RHTO_07249 or RHTO_07889
   Note: Included by getModelFromHomology

4. aldehyde dehydrogenase (acetaldehyde, NADP), EC 1.2.1.4
   acetaldehyde + H2O + NADP(+) -> acetate + 2 H+ + NADPH  (cytoplasm)
   Genes: RHTO_04310 or RHTO_04425 or RHTO_05838
   Note: Included by getModelFromHomology

5. acetyl-CoA synthetase, EC 6.2.1.1
   acetate + ATP + CoA -> acetyl-CoA + AMP + diphosphate  (cytoplasm)
   Genes: RHTO_08027
   Note: Included by getModelFromHomology

6. aldehyde dehydrogenase (indole-3-acetaldehyde, NADP), EC 1.2.1.4
   H2O + indol-3-ylacetaldehyde + NADP(+) -> 2 H+ + indole-3-acetate + NADPH  (cytoplasm)
   Genes: RHTO_04310 or RHTO_04425 or RHTO_05838
   Note: Included by getModelFromHomology

7. 3-methyl-2-oxopentanoate decarboxylase, EC 4.1.1.-, 4.1.1.1, 4.1.1.43, 4.1.1.74
   (S)-3-methyl-2-oxopentanoate + H+ -> 2-methylbutanal + CO2  (cytoplasm)
   Genes: RHTO_00098
   Note: Included by getModelFromHomology

8. aldehyde dehydrogenase (2-methylbutanol, NAD), EC 1.1.1.-, 1.1.1.1, 1.1.1.284
   2-methylbutanal + H+ + NADH -> 2-methylbutanol + NAD  (cytoplasm)
   Genes: RHTO_03062 or RHTO_03098 or RHTO_03559
   Note: Included by getModelFromHomology

9. aldehyde dehydrogenase (2-methylbutanol, NADP), EC 1.1.1.-, 1.1.1.2
   2-methylbutanal + H+ + NADPH -> 2-methylbutanol + NADP(+)  (cytoplasm)
   Genes: RHTO_00641 or RHTO_01922 or RHTO_01930 or RHTO_03963 or RHTO_06555 or RHTO_07249 or RHTO_07889
   Note: Included by getModelFromHomology

10. 4-methyl-2-oxopentanoate decarboxylase, EC 4.1.1.-
   4-methyl-2-oxopentanoate + H+ -> 3-methylbutanal + CO2  (cytoplasm)
   Genes: RHTO_00098
   Note: Identified from homology to Yarrowia lipolytica

11. aldehyde dehydrogenase (isoamyl alcohol, NAD), EC 1.1.1.-, 1.1.1.1, 1.1.1.284
   3-methylbutanal + H+ + NADH -> isoamylol + NAD  (cytoplasm)
   Genes: RHTO_03062 or RHTO_03098 or RHTO_03559
   Note: Included by getModelFromHomology

12. aldehyde dehydrogenase (isoamyl alcohol, NADP), EC 1.1.1.2
   3-methylbutanal + H+ + NADPH -> isoamylol + NADP(+)  (cytoplasm)
   Genes: RHTO_01922 or RHTO_01930 or RHTO_07249 or RHTO_07889
   Note: Included by getModelFromHomology

13. acetyl-CoA synthetase nuclear, EC 6.2.1.1
   acetate + ATP + CoA -> acetyl-CoA + AMP + diphosphate  (nucleus)
   Genes: RHTO_08027
   Note: Included by getModelFromHomology

14. mitochondrial alcohol dehydrogenase, EC 1.1.1.1
   acetaldehyde + H+ + NADH -> ethanol + NAD  (mitochondrion)
   Genes: RHTO_03062 or RHTO_03098 or RHTO_04708
   Note: Included by getModelFromHomology

15. aldehyde dehydrogenase (2-methylbutanol, NAD), EC 1.1.1.1
   2-methylbutanal + H+ + NADH -> 2-methylbutanol + NAD  (mitochondrion)
   Genes: RHTO_03062 or RHTO_03098 or RHTO_04708
   Note: Included by getModelFromHomology

16. aldehyde dehydrogenase (2-phenylethanol, NAD), EC 1.1.1.-, 1.1.1.1, 1.1.1.284
   H+ + NADH + phenylacetaldehyde -> 2-phenylethanol + NAD  (cytoplasm)
   Genes: RHTO_03062 or RHTO_03098 or RHTO_03559
   Note: Included by getModelFromHomology

17. aldehyde dehydrogenase (2-phenylethanol, NAD), EC 1.1.1.1
   H+ + NADH + phenylacetaldehyde -> 2-phenylethanol + NAD  (mitochondrion)
   Genes: RHTO_03062 or RHTO_03098 or RHTO_04708
   Note: Included by getModelFromHomology

18. aldehyde dehydrogenase (2-phenylethanol, NADP), EC 1.1.1.2
   H+ + NADPH + phenylacetaldehyde -> 2-phenylethanol + NADP(+)  (cytoplasm)
   Genes: RHTO_01922 or RHTO_01930 or RHTO_07249 or RHTO_07889
   Note: Included by getModelFromHomology

19. aldehyde dehydrogenase (3-aminopropanal, NAD), EC 1.2.1.3
   3-aminopropanal + H2O + NAD -> beta-alanine + 2 H+ + NADH  (cytoplasm)
   Genes: RHTO0S_21e01882g or RHTO_04310 or RHTO_04425 or RHTO_05680 or RHTO_05838
   Note: Included by getModelFromHomology

20. aldehyde dehydrogenase (acetylaldehyde, NAD), EC 1.2.1.5
   acetaldehyde + H2O + NAD -> acetate + 2 H+ + NADH  (mitochondrion)
   Genes: RHTO_02062 or RHTO_04310 or RHTO_04425 or RHTO_05838
   Note: Included by getModelFromHomology

21. acetyl-CoA synthetase, EC 6.2.1.1
   acetate + ATP + CoA -> acetyl-CoA + AMP + diphosphate  (mitochondrion)
   Genes: RHTO_08027
   Note: Included by getModelFromHomology

22. aldehyde dehydrogenase (acetylaldehyde, NADP), EC 1.2.1.5
   acetaldehyde + H2O + NADP(+) -> acetate + 2 H+ + NADPH  (mitochondrion)
   Genes: RHTO_02062 or RHTO_04310 or RHTO_04425 or RHTO_05838
   Note: Included by getModelFromHomology

23. aldehyde dehydrogenase (indole-3-acetaldehyde, NAD), EC 1.2.1.5
   H2O + indol-3-ylacetaldehyde + NAD -> 2 H+ + indole-3-acetate + NADH  (mitochondrion)
   Genes: RHTO_02062 or RHTO_04310 or RHTO_04425 or RHTO_05838
   Note: Included by getModelFromHomology

24. aldehyde dehydrogenase (indole-3-acetaldehyde, NADP), EC 1.2.1.5
   H2O + indol-3-ylacetaldehyde + NADP(+) -> 2 H+ + indole-3-acetate + NADPH  (mitochondrion)
   Genes: RHTO_02062 or RHTO_04310 or RHTO_04425 or RHTO_05838
   Note: Included by getModelFromHomology

25. aldehyde dehydrogenase (isoamyl alcohol, NAD), EC 1.1.1.1
   3-methylbutanal + H+ + NADH -> isoamylol + NAD  (mitochondrion)
   Genes: RHTO_03062 or RHTO_03098 or RHTO_04708
   Note: Included by getModelFromHomology

26. aldehyde dehydrogenase (isobutyl alcohol, NAD), EC 1.1.1.1
   H+ + isobutyraldehyde + NADH -> isobutanol + NAD  (mitochondrion)
   Genes: RHTO_03062 or RHTO_03098 or RHTO_04708
   Note: Included by getModelFromHomology

27. aldehyde dehydrogenase (phenylacetaldehyde, NAD), EC 1.2.1.3
   H2O + NAD + phenylacetaldehyde -> 2 H+ + NADH + phenylacetic acid  (cytoplasm)
   Genes: RHTO_04310 or RHTO_04425 or RHTO_05838
   Note: Included by getModelFromHomology

28. aldehyde dehydrogenase (tryptophol, NAD), EC 1.1.1.1
   H+ + indol-3-ylacetaldehyde + NADH -> NAD + tryptophol  (mitochondrion)
   Genes: RHTO_03062 or RHTO_03098 or RHTO_04708
   Note: Included by getModelFromHomology

29. Aminobutyraldehyde dehydrogenase, EC 1.2.1.5
   4-aminobutanal + H2O + NAD -> gamma-aminobutyrate + 2 H+ + NADH  (mitochondrion)
   Genes: RHTO_02062 or RHTO_04310 or RHTO_04425 or RHTO_05838
   Note: Included by getModelFromHomology

30. D-fructose 1-phosphate D-glyceraldehyde-3-phosphate-lyase, EC 4.1.2.13
   D-fructose 1-phosphate -> D-glyceraldehyde + dihydroxyacetone phosphate  (cytoplasm)
   Genes: RHTO_03043
   Note: Included by getModelFromHomology

31. triose-phosphate isomerase, EC 5.3.1.1
   dihydroxyacetone phosphate -> glyceraldehyde 3-phosphate  (cytoplasm)
   Genes: RHTO_01329
   Note: Included by getModelFromHomology

32. glyceraldehyde-3-phosphate dehydrogenase, EC 1.2.1.12
   glyceraldehyde 3-phosphate + NAD + phosphate -> 1,3-bisphospho-D-glycerate + H+ + NADH  (cytoplasm)
   Genes: RHTO0S_19e00408g or RHTO_01292 or RHTO_03746
   Note: Included by getModelFromHomology

33. diphosphoglyceromutase, EC 5.4.2.11
   1,3-bisphospho-D-glycerate -> 2,3-bisphospho-D-glyceric acid + H+  (cytoplasm)
   Genes: RHTO_07773
   Note: Included by getModelFromHomology

34. phosphoglycerate kinase, EC 2.7.2.3
   1,3-bisphospho-D-glycerate + ADP -> 3-phosphonato-D-glycerate(3-) + ATP  (cytoplasm)
   Genes: RHTO0S_30e00254g or RHTO_00033
   Note: Included by getModelFromHomology

35. phosphoglycerate mutase, EC 5.4.2.11
   3-phosphonato-D-glycerate(3-) -> 2-phospho-D-glyceric acid  (cytoplasm)
   Genes: RHTO_04793 or RHTO_07535 or RHTO_07773
   Note: Included by getModelFromHomology

36. enolase, EC 4.2.1.11
   2-phospho-D-glyceric acid -> H2O + phosphoenolpyruvate  (cytoplasm)
   Genes: RHTO_00323
   Note: Included by getModelFromHomology

37. pyruvate kinase, EC 2.7.1.40
   ADP + H+ + phosphoenolpyruvate -> ATP + pyruvate  (cytoplasm)
   Genes: RHTO_01610
   Note: Included by getModelFromHomology

38. pyruvate decarboxylase, EC 4.1.1.-, 4.1.1.1, 4.1.1.43, 4.1.1.74
   H+ + pyruvate -> acetaldehyde + CO2  (cytoplasm)
   Genes: RHTO_00098
   Note: Included by getModelFromHomology

39. acetaldehyde condensation, EC 4.1.1.-, 4.1.1.1, 4.1.1.43, 4.1.1.74
   2 acetaldehyde -> (R)-acetoin  (cytoplasm)
   Genes: RHTO_00098
   Note: Included by getModelFromHomology

40. pyruvate decarboxylase (acetoin-forming), EC 4.1.1.-, 4.1.1.1, 4.1.1.43, 4.1.1.74
   acetaldehyde + H+ + pyruvate -> (R)-acetoin + CO2  (cytoplasm)
   Genes: RHTO_00098
   Note: Included by getModelFromHomology

41. alcohol dehydrogenase, (acetaldehyde to ethanol), EC 1.1.1.1
   acetaldehyde + H+ + NADH -> ethanol + NAD  (cytoplasm)
   Genes: RHTO_03062 or RHTO_03098
   Note: Included by getModelFromHomology

42. alcohol dehydrogenase (ethanol to acetaldehyde), EC 1.1.1.1
   ethanol + NAD -> acetaldehyde + H+ + NADH  (cytoplasm)
   Genes: RHTO_03062
   Note: Included by getModelFromHomology

43. acetaldehyde dehydrogenase, EC 1.2.1.3
   acetaldehyde + H2O + NAD -> acetate + H+ + NADH  (cytoplasm)
   Genes: RHTO0S_21e01882g or RHTO_02062 or RHTO_04310 or RHTO_04425 or RHTO_05680 or RHTO_05838
   Note: Included by getModelFromHomology

44. formaldehyde dehydrogenase, EC 1.1.1.-, 1.1.1.1, 1.1.1.284
   formaldehyde + glutathione + NAD -> H+ + NADH + S-formylglutathione  (cytoplasm)
   Genes: RHTO_03559
   Note: Included by getModelFromHomology

45. glycine cleavage system, EC 1.4.4.2, 1.8.1.4, 2.1.2.10
   L-glycine + NAD + THF -> 5,10-methylenetetrahydrofolate + ammonium + CO2 + NADH  (mitochondrion)
   Genes: RHTO_02808 and RHTO_01709 and RHTO_07893 and RHTO_06925
   Note: Included by getModelFromHomology

46. hexokinase (D-fructose:ATP), EC 2.7.1.1
   ATP + D-fructose -> ADP + D-fructose 6-phosphate + H+  (cytoplasm)
   Genes: RHTO_06072 or RHTO_06870
   Note: Included by getModelFromHomology

47. phosphofructokinase, EC 2.7.1.11
   ATP + D-fructose 6-phosphate -> ADP + D-fructose 1,6-bisphosphate + H+  (cytoplasm)
   Genes: RHTO_00494
   Note: Included by getModelFromHomology

48. fructose-bisphosphatase, EC 3.1.3.11
   D-fructose 1,6-bisphosphate + H2O -> D-fructose 6-phosphate + phosphate  (cytoplasm)
   Genes: RHTO_03046
   Note: Included by getModelFromHomology

49. fructose-bisphosphate aldolase, EC 4.1.2.13
   D-fructose 1,6-bisphosphate -> dihydroxyacetone phosphate + glyceraldehyde 3-phosphate  (cytoplasm)
   Genes: RHTO_03043
   Note: Included by getModelFromHomology

50. hexokinase (D-glucose:ATP), EC 2.7.1.1, 2.7.1.2
   ATP + D-glucose -> ADP + D-glucose 6-phosphate + H+  (cytoplasm)
   Genes: RHTO_06072 or RHTO_06870
   Note: Included by getModelFromHomology

51. glucose-6-phosphate isomerase, EC 5.3.1.9
   D-glucose 6-phosphate -> D-fructose 6-phosphate  (cytoplasm)
   Genes: RHTO_04058
   Note: Included by getModelFromHomology

52. phosphoglucomutase, EC 5.4.2.2
   D-glucose 6-phosphate -> D-glucose 1-phosphate  (cytoplasm)
   Genes: RHTO_07820
   Note: Included by getModelFromHomology

53. hexokinase (D-mannose:ATP), EC 2.7.1.1
   ATP + D-mannose -> ADP + D-mannose 6-phosphate + H+  (cytoplasm)
   Genes: RHTO_06072 or RHTO_06870
   Note: Included by getModelFromHomology

54. indole-3-pyruvate decarboxylase, EC 4.1.1.-, 4.1.1.1, 4.1.1.43, 4.1.1.74
   H+ + indole-3-pyruvate -> CO2 + indol-3-ylacetaldehyde  (cytoplasm)
   Genes: RHTO_00098
   Note: Included by getModelFromHomology

55. aldehyde dehydrogenase (tryptophol, NAD), EC 1.1.1.-, 1.1.1.1, 1.1.1.284
   H+ + indol-3-ylacetaldehyde + NADH -> NAD + tryptophol  (cytoplasm)
   Genes: RHTO_03062 or RHTO_03098 or RHTO_03559
   Note: Included by getModelFromHomology

56. phosphoenolpyruvate carboxykinase, EC 4.1.1.49
   ATP + oxaloacetate -> ADP + CO2 + phosphoenolpyruvate  (cytoplasm)
   Genes: RHTO_07480
   Note: Included by getModelFromHomology

57. phosphopentomutase, EC 5.4.2.2, 5.4.2.7
   alpha-D-ribose 1-phosphate(2-) -> ribose-5-phosphate  (cytoplasm)
   Genes: RHTO_01766 or RHTO_07820
   Note: Included by getModelFromHomology

58. pyruvate dehydrogenase, EC 1.2.4.1, 1.8.1.4, 2.3.1.12
   CoA + NAD + pyruvate -> acetyl-CoA + CO2 + NADH  (mitochondrion)
   Genes: RHTO_07250 and RHTO_01852 and RHTO_07893 and RHTO_01754 and RHTO_03543
   Note: Included by getModelFromHomology

59. tetrahydrofolate aminomethyltransferase, EC 1.4.4.2, 1.8.1.4, 2.1.2.10
   5,10-methenyl-THF + H2O -> 5-formyltetrahydrofolic acid + H+  (mitochondrion)
   Genes: RHTO_02808 and RHTO_01709 and RHTO_07893 and RHTO_06925
   Note: Included by getModelFromHomology

60. UDPglucose 4-epimerase, EC 5.1.3.2, 5.1.3.3
   UDP-D-glucose -> UDP-D-galactose  (cytoplasm)
   Genes: RHTO_00391
   Note: Included by getModelFromHomology

61. glycine-cleavage complex (lipoamide), EC 1.4.4.2, 1.8.1.4, 2.1.2.10
   H+ + L-glycine + lipoamide -> CO2 + S(8)-aminomethyldihydrolipoamide  (mitochondrion)
   Genes: RHTO_02808 and RHTO_01709 and RHTO_07893 and RHTO_06925
   Note: Included by getModelFromHomology

62. glycine-cleavage system (lipoamide), EC 1.4.4.2, 1.8.1.4, 2.1.2.10
   S(8)-aminomethyldihydrolipoamide + THF -> 5,10-methylenetetrahydrofolate + ammonium + dihydrolipoamide  (mitochondrion)
   Genes: RHTO_02808 and RHTO_01709 and RHTO_07893 and RHTO_06925
   Note: Included by getModelFromHomology

63. glycine-cleavage complex (lipoamide), EC 1.2.4.2, 1.4.4.2, 1.8.1.4, 2.1.2.10, 2.3.1.61
   dihydrolipoamide + NAD -> H+ + lipoamide + NADH  (mitochondrion)
   Genes: (RHTO_02312 and RHTO_07893 and RHTO_04225) or (RHTO_02312 and RHTO_07893 and RHTO_07860) or (RHTO_02808 and RHTO_01709 and RHTO_07893 and RHTO_06925) or RHTO_07860
   Note: Included by getModelFromHomology

64. oxoglutarate dehydrogenase (lipoamide), EC 1.2.4.2, 1.8.1.4, 2.3.1.61
   2-oxoglutarate + H+ + lipoamide -> CO2 + S(8)-succinyldihydrolipoamide  (mitochondrion)
   Genes: RHTO_02312 and RHTO_07893 and RHTO_07860
   Note: Included by getModelFromHomology

65. oxoglutarate dehydrogenase (dihydrolipoamide S-succinyltransferase), EC 1.2.4.2, 1.8.1.4, 2.3.1.61
   CoA + S(8)-succinyldihydrolipoamide -> dihydrolipoamide + succinyl-CoA  (mitochondrion)
   Genes: RHTO_02312 and RHTO_07893 and RHTO_07860
   Note: Included by getModelFromHomology

66. glycine-cleavage complex (lipoylprotein), EC 1.4.4.2, 1.8.1.4, 2.1.2.10
   H+ + L-glycine + lipoylprotein -> CO2 + S(8)-aminomethyldihydrolipoylprotein  (mitochondrion)
   Genes: RHTO_02808 and RHTO_01709 and RHTO_07893 and RHTO_06925
   Note: Included by getModelFromHomology

67. glycine-cleavage complex (lipoylprotein), EC 1.4.4.2, 1.8.1.4, 2.1.2.10
   S(8)-aminomethyldihydrolipoylprotein + THF -> 5,10-methylenetetrahydrofolate + ammonium + dihydrolipoylprotein  (mitochondrion)
   Genes: RHTO_02808 and RHTO_01709 and RHTO_07893 and RHTO_06925
   Note: Included by getModelFromHomology

68. glycine-cleavage complex (lipoylprotein), EC 1.4.4.2, 1.8.1.4, 2.1.2.10
   dihydrolipoylprotein + NAD -> H+ + lipoylprotein + NADH  (mitochondrion)
   Genes: RHTO_02808 and RHTO_01709 and RHTO_07893 and RHTO_06925
   Note: Included by getModelFromHomology

69. phosphofructokinase (s7p), EC 2.7.1.11
   ATP + sedoheptulose 7-phosphate -> ADP + H+ + sedoheptulose 1,7-bisphosphate  (cytoplasm)
   Genes: RHTO_00494
   Note: Included by getModelFromHomology

70. sedoheptulose 1,7-bisphosphate D-glyceraldehyde-3-phosphate-lyase, EC 4.1.2.13
   sedoheptulose 1,7-bisphosphate -> D-erythrose 4-phosphate + dihydroxyacetone phosphate  (cytoplasm)
   Genes: RHTO_03043
   Note: Included by getModelFromHomology

71. sedoheptulose bisphosphatase, EC 3.1.3.37
   sedoheptulose 1,7-bisphosphate -> phosphate + sedoheptulose 7-phosphate  (cytoplasm)
   Genes: RHTO_05036
   Note: Included by getModelFromHomology

Subsystem: Gluconeogenesis